Inositol phosphate metabolism in Wolinella succinogenes DSM 1740
Subsystem of 273121.8 (emmamglass/PATHGENN), a genome-scale metabolic model of Wolinella succinogenes DSM 1740. It holds 3 reactions and 2 genes.
The model file names no subsystems; reactions are grouped by the subsystem or pathway that their identifiers have in BiGG, VMH, KEGG or MetaCyc, so a group may be only a fragment of its pathway.
The model names genes by KEGG entries, such as wsu:WS0158. These are probably homologs, not this organism's own genes.

reaction | equation | compartment | EC | gene rule | PMID
rxn30897_c: 1D-myo-Inositol 1-phosphate phosphohydrolase | Inositol 1-phosphate + H2O -> L-Inositol + Phosphate | cytosol | 3.1.3.25 | wsu:WS0158 | -
rxn28169_c: 1D-myo-Inositol 4-phosphate phosphohydrolase | Inositol 4-phosphate + H2O -> Phosphate + L-Inositol | cytosol | 3.1.3.25 | wsu:WS0158 | -
rxn16801_c: scyllo-inositol:NADP+ oxidoreductase | scyllo-Inositol + NADP <-> 2-Inosose + NADPH + H+ | cytosol | 1.1.1.-, 1.1.1.371 | acel:acsn021_34790 | -

Genes: wsu:WS0158, acel:acsn021_34790